SRR9222053.asm1 (Gibbons-Lab/2021_microbiome_course_data): Propanoate metabolism
Organism: an organism or community that the file does not name
3 reactions and 1 gene.
The model file names no subsystems; reactions are grouped by the subsystem or pathway that their identifiers have in BiGG, VMH, KEGG or MetaCyc, so a group may be only a fragment of its pathway.

1. APAT_1
   ATP + Propionate (n-C3:0) ⇌ Propionyladenylate + Diphosphate  (cytosol)
   Genes: k141_295_58

2. PACPT_1
   Coenzyme A + Propionyladenylate ⇌ AMP + Propanoyl-CoA  (cytosol)
   Genes: k141_295_58

3. (S)-Methylmalonate semialdehyde:NAD+ oxidoreductase (CoA-propanoylating), EC 1.2.1.27
   Coenzyme A + (S)-Methylmalonate semialdehyde + Nicotinamide adenine dinucleotide → CO2 + Nicotinamide adenine dinucleotide - reduced + Propanoyl-CoA  (cytosol)